# Cardiolipin Biosynthesis CL(16:0/18:2(9Z,11Z)/i-20:0/i-24:0) (SMP0280825)

Organism: Mus musculus
Category: Metabolite Pathway / Metabolic

## Summary
Cardiolipin (CL) is an important component of the inner mitochondrial membrane where it constitutes about 20% of the total lipid composition. It is essential for the optimal function of numerous enzymes that are involved in mitochondrial energy metabolism (Wikipedia). Cardiolipin biosynthesis occurs mainly in the mitochondria, but there also exists an alternative synthesis route for CDP-diacylglycerol that takes place in the endoplasmic reticulum. This second route may supplement this pathway. All membrane-localized enzymes are coloured dark green in the image. First, dihydroxyacetone phosphate (or glycerone phosphate) from glycolysis is used by the cytosolic enzyme glycerol-3-phosphate dehydrogenase [NAD(+)] to synthesize sn-glycerol 3-phosphate. Second, the mitochondrial outer membrane enzyme glycerol-3-phosphate acyltransferase esterifies an acyl-group to the sn-1 position of sn-glycerol 3-phosphate to form 1-acyl-sn-glycerol 3-phosphate (lysophosphatidic acid or LPA). Third, the enzyme 1-acyl-sn-glycerol-3-phosphate acyltransferase converts LPA into phosphatidic acid (PA or 1,2-diacyl-sn-glycerol 3-phosphate) by esterifying an acyl-group to the sn-2 position of the glycerol backbone. PA is then transferred to the inner mitochondrial membrane to continue cardiolipin synthesis. Fourth, magnesium-dependent phosphatidate cytidylyltransferase catalyzes the conversion of PA into CDP-diacylglycerol. Fifth, CDP-diacylglycerol--glycerol-3-phosphate 3-phosphatidyltransferase synthesizes phosphatidylglycerophosphate (PGP). Sixth, phosphatidylglycerophosphatase and protein-tyrosine phosphatase dephosphorylates PGP to form phosphatidylglycerol (PG). Last, cardiolipin synthase catalyzes the synthesis of cardiolipin by transferring a phosphatidyl group from a second CDP-diacylglycerol to PG. It requires a divalent metal cation cofactor.

## Reactions among these elements
1. Dihydroxyacetone phosphate + NADH => Glycerol 3-phosphate + NAD; catalysed by Glycerol-3-phosphate dehydrogenase [NAD(+)], cytoplasmic (Gpd1)

## Proteins
Glycerol-3-phosphate dehydrogenase [NAD(+)], cytoplasmic (Gpd1, P13707); Glycerol-3-phosphate dehydrogenase [NAD(+)], cytoplasmic (Gpd1, Q5DTS5); 1-Acyl-sn-glycerol-3-phosphate acyltransferase epsilon (Agpat5, Q9D1E8); 1-acyl-sn-glycerol-3-phosphate acyltransferase epsilon (Agpat5, Q8CGN6); Phosphatidate cytidylyltransferase 2 (Cds2, Q99L43); Phosphatidate cytidylyltransferase 2 (Cds2, Q6NSU1); CDP-diacylglycerol--glycerol-3-phosphate 3-phosphatidyltransferase, mitochondrial (Pgs1, Q8BHF7); CDP-diacylglycerol--glycerol-3-phosphate 3-phosphatidyltransferase, mitochondrial (Pgs1, Q8R4R7); Phosphatidylglycerophosphatase and protein-tyrosine phosphatase 1 (Ptpmt1, Q66GT5); Phosphatidylglycerophosphatase and protein-tyrosine phosphatase 1 (Ptpmt1, Q9D622); Glycerol-3-phosphate acyltransferase; Cardiolipin synthase

## Genes in the diagram
Gpam, Crls1

## Metabolites
(9Z,11Z)-Octadecadienoyl-CoA; CDP-DG(i-20:0/i-24:0); Coenzyme A; Cytidine monophosphate; Cytidine triphosphate; Dihydroxyacetone phosphate; Glycerol 3-phosphate; Hydrogen Ion; LysoPA(16:0/0:0); NAD; NADH; PG(16:0/16:0); Phosphate; Pyrophosphate; Water

## References
PMID 3027100, PMID 3755721, PMID 3015943, PMID 1721057, PMID 16682971, PMID 16141072